EMBL GEMs Loktanella vestfoldensis SMR4r: Murein Biosynthesis
Organism: Loktanella vestfoldensis SMR4r
11 reactions and 8 genes.
The model file names no subsystems; reactions are grouped by the subsystem or pathway that their identifiers have in BiGG, VMH, KEGG or MetaCyc, so a group may be only a fragment of its pathway.

- H2O + Two linked disacharide pentapeptide and tripeptide murein units (uncrosslinked, middle of chain) → D-Alanine + Two linked disacharide tetrapeptide and tripeptide murein units (uncrosslinked, middle of chain) in the periplasm. Murein D,D-carboxypeptidase (murein5p3p) (periplasm) (EC 3.4.16.4), encoded by WP_087206356.1 or WP_087207895.1 or WP_087209378.1.
- 2 Undecaprenyl-diphospho-N-acetylmuramoyl-(N-acetylglucosamine)-L-ala-D-glu-meso-2,6-diaminopimeloyl-D-ala-D-ala [cytosol] → 2 H+ [cytosol] + 2 Undecaprenyl diphosphate [cytosol] + Two linked disacharide pentapeptide murein units (uncrosslinked, middle of chain) [periplasm]. Murein polymerizing transglycosylase, encoded by WP_087206720.1 or WP_087209826.1 or WP_087212631.1.
- Two linked disacharide pentapeptide murein units (uncrosslinked, middle of chain) → D-Alanine + Two disacharide linked murein units, pentapeptide crosslinked tetrapeptide (A2pm->D-ala) (middle of chain) in the periplasm. Murein crosslinking transpeptidase 1A:(A2pm->D-ala) (periplasm), encoded by WP_087206210.1 or WP_087209826.1 or WP_087212631.1.
- H2O + Two disacharide linked murein units, pentapeptide crosslinked tetrapeptide (A2pm->D-ala) (middle of chain) → D-Alanine + Two disacharide linked murein units, tetrapeptide corsslinked tetrapeptide (A2pm->D-ala) (middle of chain) in the periplasm. Murein D,D-carboxypeptidase (murein5px4p) (periplasm) (EC 3.4.16.4), encoded by WP_087206356.1 or WP_087207895.1 or WP_087209378.1.
- Two linked disacharide pentapeptide murein units (uncrosslinked, middle of chain) → D-Alanyl-D-alanine + Two disacharide linked murein units, pentapeptide corsslinked tripeptide (A2pm->A2pm) (middle of chain) in the periplasm. Murein crosslinking transpeptidase 1B:(A2pm->A2pm) (periplasm), encoded by WP_087206210.1 or WP_087209826.1.
- H2O + Two disacharide linked murein units, pentapeptide corsslinked tripeptide (A2pm->A2pm) (middle of chain) → D-Alanyl-D-alanine + Two disacharide linked murein units, tripeptide crosslinked tripeptide (A2pm->A2pm) (middle of chain) in the periplasm. Murein L,D-carboxypeptidase (murein5px3p) (periplasm) (EC 3.4.17.13), no gene assigned.
- H2O + Two linked disacharide pentapeptide murein units (uncrosslinked, middle of chain) → D-Alanine + Two linked disacharide pentapeptide and tetrapeptide murein units (uncrosslinked, middle of chain) in the periplasm. Murein D,D-carboxypeptidase (murein5p5p) (periplasm) (EC 3.4.16.4), encoded by WP_087206356.1 or WP_087207895.1 or WP_087209378.1.
- H2O + Two linked disacharide pentapeptide and tetrapeptide murein units (uncrosslinked, middle of chain) → D-Alanine + Two linked disacharide tetrapeptide murein units (uncrosslinked, middle of chain) in the periplasm. Murein D,D-carboxypeptidase (murein5p4p) (periplasm) (EC 3.4.16.4), encoded by WP_087206356.1 or WP_087207895.1 or WP_087209378.1.
- Undecaprenyl-diphospho-N-acetylmuramoyl-(N-acetylglucosamine)-L-ala-D-glu-meso-2,6-diaminopimeloyl-D-ala-D-ala [cytosol] + Two linked disacharide pentapeptide murein units (uncrosslinked, middle of chain) [periplasm] → H+ [cytosol] + Undecaprenyl diphosphate [cytosol] + Three linked disacharide pentapeptide murein units (uncrosslinked, middle of chain) [periplasm]. Murein polymerizing transglycosylase 2 (three linked units), encoded by WP_087209826.1 or WP_087210951.1.
- Three linked disacharide pentapeptide murein units (uncrosslinked, middle of chain) → 2 D-Alanine + Three disacharide linked murein units (pentapeptide crosslinked tetrapeptide (A2pm->D-ala) tetrapeptide corsslinked tetrapeptide (A2pm->D-ala)) (middle of chain) in the periplasm. Murein crosslinking transpeptidase 1A:(A2pm->D-ala) (periplasm), encoded by WP_087206210.1 or WP_087209826.1 or WP_087212631.1.
- H2O + Three disacharide linked murein units (pentapeptide crosslinked tetrapeptide (A2pm->D-ala) tetrapeptide corsslinked tetrapeptide (A2pm->D-ala)) (middle of chain) → D-Alanine + Three disacharide linked murein units (tetrapeptide crosslinked tetrapeptide (A2pm->D-ala) & tetrapeptide corsslinked tetrapeptide (A2pm->D-ala)) (middle of chain) in the periplasm. Murein D,D-carboxypeptidase (murein5px4px4p) (periplasm) (EC 3.4.16.4), encoded by WP_087206356.1 or WP_087207895.1 or WP_087209378.1.

Genes: WP_087206210.1, WP_087209826.1, WP_087212631.1, WP_087206356.1, WP_087207895.1, WP_087209378.1, WP_087206720.1, WP_087210951.1